Pathway: Cyanoamino acid metabolism - Flavobacterium psychrophilum v4-33
KEGG pathway fpk00460
Organism: Flavobacterium psychrophilum v4-33 (Prokaryotes > Bacteria > Bacteroidota > Flavobacterium)
Derived from the reference map by orthology, which does not show that the pathway is active here.
Class: Metabolism > Metabolism of other amino acids

Reactions:
L-Asparagine => L-Aspartate. L-Asparagine + H2O <=> L-Aspartate + Ammonia (R00485, EC 3.5.1.1). Catalysed by L-asparaginase: IA06_11295; L-asparaginase / beta-aspartyl-peptidase: IA06_05210.
3-Cyano-L-alanine => gamma-Glutamyl-beta-cyanoalanine. 3-Cyano-L-alanine + L-Glutamate <=> gamma-Glutamyl-beta-cyanoalanine + H2O (R03970, EC 2.3.2.2). Catalysed by gamma-glutamyltranspeptidase / glutathione hydrolase: IA06_08285.
3-Aminopropiononitrile => gamma-Glutamyl-beta-aminopropiononitrile. 3-Aminopropiononitrile + L-Glutamate <=> gamma-Glutamyl-beta-aminopropiononitrile + H2O (R03971, EC 2.3.2.2). Catalysed by gamma-glutamyltranspeptidase / glutathione hydrolase: IA06_08285.
Glycine <=> L-Serine. 5,10-Methylenetetrahydrofolate + Glycine + H2O <=> Tetrahydrofolate + L-Serine (R00945, EC 2.1.2.1). Catalysed by glycine hydroxymethyltransferase: glyA (IA06_03355).
